AGORA2 Streptococcus agalactiae MRI Z1 217: Tryptophan metabolism
Organism: Streptococcus agalactiae MRI Z1 217
6 reactions and 4 genes.

1. 5-Hydroxy-L-Tryptophan Decarboxy-Lyase (5HLTDL), EC 4.1.1.28
   5-hydroxy-L-tryptophan + proton -> Carbon dioxide + Serotonin  (cytosol)
   Genes: SAG0165_RS21220 or WP_000019267.1

2. 5-Hydroxykynurenamine Decarboxy-Lyase (5HXKYNDCL), EC 4.1.1.28
   5-hydroxykynurenine + proton -> 5-Hydroxykynurenamine + Carbon dioxide  (cytosol)
   Genes: SAG0165_RS21220 or WP_000019267.1

3. Acetyl Coenzyme A C-Acetyltransferase (ACACT1r), EC 2.3.1.9
   2 Acetyl-CoA <-> Acetoacetyl-CoA + Coenzyme A  (cytosol)

4. 5-(2-Formylethyl)-4,6-dihydroxypicolinate: NADP+ Oxidoreductase (FEDHPNTOR)
   5-(beta-Formylethyl)-4,6-dihydroxypicolinate + Water + Nicotinamide adenine dinucleotide phosphate <-> 5-(beta-Carboxyethyl)-4,6-dihydroxypicolinate + 2 proton + Nicotinamide adenine dinucleotide phosphate - reduced  (cytosol)
   Genes: SAG0165_RS23745 or WP_000542446.1

5. 5-(2-Formylethyl)-4,6-dihydroxypicolinate: NAD+ Oxidoreductase (FEDHPOR)
   5-(beta-Formylethyl)-4,6-dihydroxypicolinate + Water + Nicotinamide adenine dinucleotide <-> 5-(beta-Carboxyethyl)-4,6-dihydroxypicolinate + 2 proton + Nicotinamide adenine dinucleotide - reduced  (cytosol)
   Genes: WP_000542446.1 or SAG0165_RS23745

6. L-Tryptophan Decarboxy-Lyase (LTDCL), EC 4.1.1.28
   proton + L-tryptophan -> Carbon dioxide + Tryptamine  (cytosol)
   Genes: WP_000019267.1 or SAG0165_RS21220

Genes: SAG0165_RS21220, WP_000019267.1, SAG0165_RS23745, WP_000542446.1